1055531.3 (emmamglass/PATHGENN): Drug metabolism - other enzymes
Organism: Helicobacter pylori Aklavik117
4 reactions and 4 genes.
The model file names no subsystems; reactions are grouped by the subsystem or pathway that their identifiers have in BiGG, VMH, KEGG or MetaCyc, so a group may be only a fragment of its pathway.
Identifiers like hpya:HPAKL117_03975 are KEGG genes, often of other species, which seem to stand in for this genome's matching genes.

reaction | equation | compartment | EC | gene rule | PMID
6-thioinosine 5'-monophosphate:NAD+ oxidoreductase | 6-Thioinosine 5'-monophosphate + H2O + NAD ⇌ 6-Thioxanthine 5'-monophosphate + NADH + H+ | cytosol | 1.1.1.205 | hpya:HPAKL117_03975 | -
6-Thioxanthine 5'-Monophosphate:L-Glutamine Amido-Ligase (Amp-Forming) | H2O + ATP + L-Glutamine + 6-Thioxanthine 5'-monophosphate ⇌ 6-Thioguanosine monophosphate + PPi + AMP + L-Glutamate + 3 H+ | cytosol | 6.3.5.2 | hpya:HPAKL117_04875 | -
alpha-fluoro-beta-ureidopropionic acid amidohydrolase | 2-Fluoro-3-ureidopropionic acid + H2O + 2 H+ → alpha-Fluoro-beta-alanine + CO2 + NH3 | cytosol | 3.5.1.6 | sulc:CVO_06135 | -
5'-deoxy-5-fluorocytidine aminohydrolase | 5'-Deoxy-5-fluorocytidine + H2O + H+ ⇌ Doxifluridine + NH3 | cytosol | 3.5.4.5 | dau:Daud_2046 | -

Genes: hpya:HPAKL117_03975, sulc:CVO_06135, dau:Daud_2046, hpya:HPAKL117_04875